Geraniol degradation in Lactobacillus acidophilus CFH
Subsystem of Lactobacillus acidophilus CFH (Tjmoutinho/Lactobacillus), a genome-scale metabolic model of Lactobacillus acidophilus CFH. It holds 3 reactions and 1 gene.
The model file names no subsystems; reactions are grouped by the subsystem or pathway that their identifiers have in BiGG, VMH, KEGG or MetaCyc, so a group may be only a fragment of its pathway.

1. rxn07875 (rxn07875_c), EC 1.2.1.-, 1.2.1.86
   H2O + NAD + Geranial <=> NADH + 2 H+ + Geranic acid  (cytosol)
   Genes: 1421011_._4_._peg_._90

2. rxn07876 (rxn07876_c), EC 1.2.1.-
   H2O + NAD + (R)-(+)-Citronellal <=> NADH + 2 H+ + Citronellate  (cytosol)
   Genes: 1421011_._4_._peg_._90

3. rxn07885 (rxn07885_c), EC 1.2.1.-
   H2O + NAD + (S)-(-)-Citronellal <=> NADH + 2 H+ + Citronellate  (cytosol)
   Genes: 1421011_._4_._peg_._90